iCBI676_SEED_model (TrinhLab/ctherm-gem): Aminosugar metabolism
Organism: an organism or community that the file does not name
4 reactions and 8 genes.
The model file names no subsystems; reactions are grouped by the subsystem or pathway that their identifiers have in BiGG, VMH, KEGG or MetaCyc, so a group may be only a fragment of its pathway.

1. UDP N acetyl D glucosamine 2 epimerase (UAG2EMA_c0), EC 3.2.1.183, 5.1.3.14, 5.1.3.7
   H2O + UDP-N-acetylglucosamine → UDP + N-Acetyl-D-mannosamine  (cytosol_0)
   Genes: CLO1313_RS00970_CDS_1 or CLO1313_RS01165_CDS_1

2. UDP N acetyl D glucosamine 4 epimerase (UAG4Ei_c0), EC 5.1.3.7
   UDP-N-acetylglucosamine → UDP-N-acetyl-D-galactosamine  (cytosol_0)
   Genes: CLO1313_RS14705_CDS_1 or CLO1313_RS01190_CDS_1 or CLO1313_RS10370_CDS_1

3. CTP N acetylneuraminate cytidylyltransferase (ACNMCT_c0), EC 2.7.7.43
   CTP + Neu5Ac → PPi + H+ + CMP-N-acetylneuraminate  (cytosol_0)
   Genes: CLO1313_RS01160_CDS_1

4. phosphoenolpyruvate N acetyl D mannosamine 6 phosphate C 1 carboxyvinyltransferase phosphate hydrolysing 2 carboxy 2 oxoethyl forming (ACNAM9PL_c0), EC 2.5.1.57
   N-Acetylmannosamine 6-phosphate + Phosphoenolpyruvate + H2O + H+ → N-Acetylneuraminate 9-phosphate + Phosphate  (cytosol_0)
   Genes: CLO1313_RS14750_CDS_1 or CLO1313_RS01170_CDS_1

Genes: CLO1313_RS00970_CDS_1, CLO1313_RS01165_CDS_1, CLO1313_RS14705_CDS_1, CLO1313_RS01190_CDS_1, CLO1313_RS10370_CDS_1, CLO1313_RS01160_CDS_1, CLO1313_RS14750_CDS_1, CLO1313_RS01170_CDS_1